Path2Models BMID000000141838: Naphthalene degradation
Organism: Geodermatophilus obscurus (strain ATCC 25078 / DSM 43160 / JCM 3152 / G-20)
2 reactions and 4 genes.
The model assigns no subsystems; reactions are grouped by the KEGG pathway of their KEGG reaction, so a group may be only a fragment of its pathway. Arrows are two-way because the pipeline did not curate directions.

1. 1-hydroxymethylnaphthalene:NAD+ oxidoreductase (MNXR16994_i), EC 1.1.1.1
   H(+) + NADH(2-) + 1-naphthaldehyde <-> (1-naphthyl)methanol + NAD(+)  (intracellular)
   Genes: Gobs_1750 or Gobs_3710 or Gobs_4903 or Gobs_4948
   KEGG R06917

2. (2-naphthyl)methanol:NAD+ oxidoreductase (MNXR12173_i), EC 1.1.1.1, 1.1.1.90
   H(+) + NADH(2-) + 2-naphthaldehyde <-> (2-naphthyl)methanol + NAD(+)  (intracellular)
   Genes: Gobs_1750 or Gobs_3710 or Gobs_4903 or Gobs_4948
   KEGG R06927

Genes: Gobs_1750, Gobs_3710, Gobs_4903, Gobs_4948